# Acarbose and validamycin biosynthesis - Neorhizobium galegae bv. orientalis HAMBI 540
KEGG pathway ngg00525
Organism: Neorhizobium galegae bv. orientalis HAMBI 540 (Prokaryotes > Bacteria > Alphaproteobacteria > Neorhizobium)
Projected from a reference pathway through KEGG orthologs, so not all of it need apply to this organism.
Class: Metabolism > Biosynthesis of other secondary metabolites

Reactions
D-Glucose 1-phosphate => dTDP-glucose. dTTP + D-Glucose 1-phosphate <=> Diphosphate + dTDP-glucose (R02328, EC 2.7.7.24). Catalysed by glucose-1-phosphate thymidylyltransferase: RG540_CH24300, RG540_CH29290.
dTDP-glucose => dTDP-4-oxo-6-deoxy-D-glucose. dTDP-glucose <=> dTDP-4-oxo-6-deoxy-D-glucose + H2O (R06513, EC 4.2.1.46). Catalysed by dTDP-glucose 4,6-dehydratase: RG540_CH24280, RG540_CH29270.
